A KEGG organism pathway
Organism: Desulfosporosinus orientis (Prokaryotes > Bacteria > Clostridia > Desulfosporosinus) (part 5 of 7)
Genes are placed on KEGG's reference pathway by orthology. The organism may not use every step.

## Further reactions
D-Xylulose <=> D-Xylulose 5-phosphate. ATP + D-Xylulose <=> ADP + D-Xylulose 5-phosphate (R01639, EC 2.7.1.17). Catalysed by xylulokinase: Desor_2888.
Phenylacetic acid <=> Phenylacetyl-CoA. ATP + Phenylacetic acid + CoA <=> AMP + Diphosphate + Phenylacetyl-CoA (R02539, EC 6.2.1.30). Catalysed by phenylacetate-CoA ligase: Desor_0804, Desor_4740.
2-(1,2-Epoxy-1,2-dihydrophenyl)acetyl-CoA <=> 2-Oxepin-2(3H)-ylideneacetyl-CoA (R09837, EC 5.3.3.18). Catalysed by 2-(1,2-epoxy-1,2-dihydrophenyl)acetyl-CoA isomerase: Desor_0756, Desor_2991.
3-Oxo-5,6-dehydrosuberyl-CoA <=> 5-Carboxy-2-pentenoyl-CoA. 3-Oxo-5,6-dehydrosuberyl-CoA + CoA <=> 5-Carboxy-2-pentenoyl-CoA + Acetyl-CoA (R09839, EC 2.3.1.223). Catalysed by 2-(1,2-epoxy-1,2-dihydrophenyl)acetyl-CoA isomerase: Desor_0756, Desor_2991.
(3S)-3-Hydroxyadipyl-CoA <=> 3-Oxoadipyl-CoA. (3S)-3-Hydroxyadipyl-CoA + NAD+ <=> 3-Oxoadipyl-CoA + NADH + H+ (R06941, EC 1.1.1.157). Catalysed by 3-hydroxybutyryl-CoA dehydrogenase: Desor_0835, Desor_0842, Desor_0843, Desor_0849, Desor_0869, Desor_1181, Desor_1209, Desor_1224, Desor_1756, Desor_1768, Desor_2354, Desor_2540, Desor_2566, Desor_2960, Desor_2973, Desor_2978, Desor_3063, Desor_3916.
3-Oxoadipyl-CoA <=> Succinyl-CoA. Succinyl-CoA + Acetyl-CoA <=> CoA + 3-Oxoadipyl-CoA (R00829, EC 2.3.1.16). Catalysed by acetyl-CoA acyltransferase: Desor_0852, Desor_0874, Desor_1227, Desor_1505, Desor_1757, Desor_2972, Desor_3957.
Oxaloacetate <=> L-Aspartate. L-Aspartate + 2-Oxoglutarate <=> Oxaloacetate + L-Glutamate (R00355, EC 2.6.1.1). Catalysed by aspartate aminotransferase: Desor_3530.
Pyruvate <=> L-Alanine. L-Alanine + 2-Oxoglutarate <=> Pyruvate + L-Glutamate (R00258, EC 2.6.1.2). Catalysed by alanine-synthesizing transaminase: Desor_4266.
CO2 <=> Formylmethanofuran. Formylmethanofuran + 2 Oxidized ferredoxin + H2O <=> Methanofuran + 2 Reduced ferredoxin + CO2 + 2 H+ (R03015, EC 1.2.7.12). Catalysed by formylmethanofuran dehydrogenase subunit E: Desor_0484.
5-Formyl-5,6,7,8-tetrahydromethanopterin <=> 5,10-Methenyltetrahydromethanopterin. 5,10-Methenyltetrahydromethanopterin + H2O <=> 5-Formyl-5,6,7,8-tetrahydromethanopterin + H+ (R03464, EC 3.5.4.27). Catalysed by methenyltetrahydromethanopterin cyclohydrolase: Desor_4012.
Anthraniloyl-CoA <=> 2-Methylquinolin-4-ol. Anthraniloyl-CoA + 2 Malonyl-CoA <=> 2-Methylquinolin-4-ol + 3 CO2 + 3 CoA (R12049, EC 2.3.1.-). Catalysed by acyl carrier protein: Desor_2063, Desor_4701.
Indoleglycerol phosphate <=> Indole. Indoleglycerol phosphate <=> Indole + D-Glyceraldehyde 3-phosphate (R02340, EC 4.2.1.20). Catalysed by tryptophan synthase alpha chain: Desor_0601; tryptophan synthase beta chain: Desor_0600, Desor_0982.
Nitrogen <=> Ammonia. 16 ATP + Nitrogen + 8 Reduced ferredoxin + 8 H+ + 16 H2O <=> 16 Orthophosphate + 16 ADP + 8 Oxidized ferredoxin + 2 Ammonia + Hydrogen (R05185, EC 1.18.6.1). Catalysed by nitrogenase molybdenum-iron protein alpha chain: Desor_5024; nitrogenase iron protein NifH: Desor_5025; nitrogenase molybdenum-iron protein beta chain: Desor_5023.
Hydroxylamine <=> Nitrite. Hydroxylamine + H2O + 4 Ferricytochrome c <=> Nitrite + 4 Ferrocytochrome c + 5 H+ (R10164, EC 1.7.2.6). Catalysed by hydroxylamine dehydrogenase: Desor_3789.
Acetate <=> Acetyl-CoA. ATP + Acetate + CoA <=> AMP + Diphosphate + Acetyl-CoA (R00235, EC 6.2.1.1). Catalysed by acetyl-CoA synthetase: Desor_4056, Desor_4452.
Acetyl-CoA <=> 5-Methyl-5,6,7,8-tetrahydromethanopterin. Acetyl-CoA + 5,6,7,8-Tetrahydromethanopterin <=> CoA + 5-Methyl-5,6,7,8-tetrahydromethanopterin + CO (R09096). Catalysed by acetyl-CoA decarbonylase/synthase, CODH/ACS complex subunit delta: Desor_3269; acetyl-CoA decarbonylase/synthase, CODH/ACS complex subunit gamma: Desor_3272.
2-Oxo-3-hydroxy-4-phosphobutanoate <=> O-Phospho-4-hydroxy-L-threonine. O-Phospho-4-hydroxy-L-threonine + 2-Oxoglutarate <=> 2-Oxo-3-hydroxy-4-phosphobutanoate + L-Glutamate (R05085, EC 2.6.1.52). Catalysed by phosphoserine aminotransferase: Desor_0886.
Thiamin monophosphate <=> Thiamine. Thiamin monophosphate + H2O <=> Thiamine + Orthophosphate (R02135, EC 3.1.3.1, 3.1.3.100). Catalysed by alkaline phosphatase: Desor_0494; ribosome biogenesis GTPase / thiamine phosphate phosphatase: Desor_4725.
Thiamine <=> Thiamin diphosphate. ATP + Thiamine <=> AMP + Thiamin diphosphate (R00619, EC 2.7.6.2). Catalysed by thiamine pyrophosphokinase: Desor_4723.
2-trans,6-trans-Farnesal <=> Farnesoic acid. 2-trans,6-trans-Farnesal + NAD+ + H2O <=> Farnesoic acid + NADH + H+ (R08146, EC 1.2.1.3). Catalysed by aldehyde dehydrogenase (NAD+): Desor_4311.
Uracil <=> 5,6-Dihydrouracil. 5,6-Dihydrouracil + NAD+ <=> Uracil + NADH + H+ (R00977, EC 1.3.1.1). Catalysed by dihydropyrimidine dehydrogenase (NAD+) subunit PreA: Desor_1363.
5,6-Dihydrouracil <=> 3-Ureidopropionate. 5,6-Dihydrouracil + H2O <=> 3-Ureidopropionate (R02269, EC 3.5.2.2). Catalysed by dihydropyrimidinase: Desor_1375.
Thymine <=> (R)-5,6-Dihydrothymine. (R)-5,6-Dihydrothymine + NAD+ <=> Thymine + NADH + H+ (R11026, EC 1.3.1.1). Catalysed by dihydropyrimidine dehydrogenase (NAD+) subunit PreA: Desor_1363.
(R)-5,6-Dihydrothymine <=> (R)-3-Ureidoisobutyrate. (R)-5,6-Dihydrothymine + H2O <=> (R)-3-Ureidoisobutyrate (R03055, EC 3.5.2.2). Catalysed by dihydropyrimidinase: Desor_1375.
(S)-Allantoin <=> Allantoate. (S)-Allantoin + H2O <=> Allantoate (R02425, EC 3.5.2.5). Catalysed by allantoinase: Desor_5401, Desor_5402.
L-Threonine <=> 2-Oxobutanoate. L-Threonine <=> 2-Oxobutanoate + Ammonia (R00996, EC 4.3.1.19). Catalysed by threonine dehydratase: Desor_0602.
7,8-Dihydroneopterin 3'-triphosphate <=> 6-Pyruvoyltetrahydropterin. 7,8-Dihydroneopterin 3'-triphosphate <=> 6-Pyruvoyltetrahydropterin + Triphosphate (R04286, EC 4.2.3.12). Catalysed by 6-pyruvoyltetrahydropterin/6-carboxytetrahydropterin synthase: Desor_3342.
Eriodictyol <=> 3-Hydroxyphloretin. Eriodictyol + NADH + H+ <=> 3-Hydroxyphloretin + NAD+ (R13072). Catalysed by flavanone/flavanol-cleaving reductase: Desor_3841.
Naringenin <=> Phloretin. Naringenin + NADH + H+ <=> Phloretin + NAD+ (R13073). Catalysed by flavanone/flavanol-cleaving reductase: Desor_3841.
Ammonia <=> L-Glutamine. ATP + L-Glutamate + Ammonia <=> ADP + Orthophosphate + L-Glutamine (R00253, EC 6.3.1.2). Catalysed by glutamine synthetase: Desor_0883, Desor_1681.
UDP-2,4-bis(acetamido)-2,4,6-trideoxy-beta-L-altropyranose <=> 2,4-Bis(acetamido)-2,4,6-trideoxy-beta-L-altropyranose. UDP-2,4-bis(acetamido)-2,4,6-trideoxy-beta-L-altropyranose + H2O <=> 2,4-Bis(acetamido)-2,4,6-trideoxy-beta-L-altropyranose + UDP (R09834, EC 3.6.1.57). Catalysed by UDP-2,4-diacetamido-2,4,6-trideoxy-beta-L-altropyranose hydrolase: Desor_4903.
2,4-Bis(acetamido)-2,4,6-trideoxy-beta-L-altropyranose <=> Pseudaminic acid. 2,4-Bis(acetamido)-2,4,6-trideoxy-beta-L-altropyranose + Phosphoenolpyruvate + H2O <=> Pseudaminic acid + Orthophosphate (R09841, EC 2.5.1.97). Catalysed by pseudaminic acid synthase: Desor_4905.
(2R)-O-Phospho-3-sulfolactate <=> (2R)-3-Sulfolactate. (2R)-O-Phospho-3-sulfolactate + H2O <=> (2R)-3-Sulfolactate + Orthophosphate (R05789, EC 3.1.3.71). Catalysed by 2-phosphosulfolactate phosphatase: Desor_4791.
L-Arginine <=> L-Ornithine + Urea. L-Arginine + H2O <=> L-Ornithine + Urea (R00551, EC 3.5.3.1). Catalysed by arginase: Desor_0283.
D-Glyceraldehyde <=> D-Glycerate. D-Glyceraldehyde + H2O + Oxidized ferredoxin <=> D-Glycerate + H+ + Reduced ferredoxin (R08571, EC 1.2.7.5). Catalysed by aldehyde:ferredoxin oxidoreductase: Desor_1169, Desor_1285, Desor_2516, Desor_2521, Desor_3072.
Propanoyl-CoA <=> Propenoyl-CoA. Electron-transferring flavoprotein + Propanoyl-CoA <=> Reduced electron-transferring flavoprotein + Propenoyl-CoA (R04432, EC 1.3.8.1). Catalysed by butyryl-CoA dehydrogenase: Desor_3043, Desor_3088, Desor_3914.
2-Hydroxycyclohexane-1-carbonyl-CoA <=> 2-Oxocyclohexane-1-carbonyl-CoA. 2-Hydroxycyclohexane-1-carbonyl-CoA + NAD+ <=> 2-Oxocyclohexane-1-carbonyl-CoA + NADH + H+ (R05582, EC 1.1.1.-). Catalysed by 2-hydroxycyclohexanecarboxyl-CoA dehydrogenase: Desor_1206, Desor_2989.
D-Altronate <=> 2-Dehydro-3-deoxy-D-gluconate. D-Altronate <=> 2-Dehydro-3-deoxy-D-gluconate + H2O (R01540, EC 4.2.1.7). Catalysed by altronate dehydratase small subunit: Desor_1488, Desor_3027; altronate dehydratase large subunit: Desor_1487, Desor_3028.
dTDP-4-oxo-6-deoxy-D-glucose <=> dTDP-3,4-dioxo-2,6-dideoxy-D-glucose. dTDP-4-oxo-6-deoxy-D-glucose <=> dTDP-3,4-dioxo-2,6-dideoxy-D-glucose + H2O (R05518, EC 4.2.1.159). Catalysed by dTDP-4-dehydro-6-deoxy-alpha-D-glucopyranose 2,3-dehydratase: Desor_5131.
L-Serine <=> Pyruvate. L-Serine <=> Pyruvate + Ammonia (R00220, EC 4.3.1.17, 4.3.1.19). Catalysed by L-serine dehydratase: Desor_0452, Desor_4717, Desor_4718; threonine dehydratase: Desor_0602.
3-Aminopropanal <=> beta-Alanine. 3-Aminopropanal + NAD+ + H2O <=> beta-Alanine + NADH + H+ (R00904, EC 1.2.1.3). Catalysed by aldehyde dehydrogenase (NAD+): Desor_4311.
8-Amino-7-(carboxyamino)nonanoate <=> Dethiobiotin. 8-Amino-7-(carboxyamino)nonanoate + ATP <=> Dethiobiotin + ADP + Orthophosphate (R12934, EC 6.3.3.3). Catalysed by dethiobiotin synthetase: Desor_2672.
Decaprenol phosphate + UDP-N-acetyl-D-glucosamine <=> GlcNAc-pyrophosphoryldecaprenol. UDP-N-acetyl-D-glucosamine + Decaprenol phosphate <=> UMP + GlcNAc-pyrophosphoryldecaprenol (R12075, EC 2.7.8.35). Catalysed by UDP-GlcNAc:undecaprenyl-phosphate/decaprenyl-phosphate GlcNAc-1-phosphate transferase: Desor_3631.
GDP-4-dehydro-6-deoxy-D-mannose <=> GDP-4-amino-4,6-dideoxy-alpha-D-mannose. GDP-4-amino-4,6-dideoxy-alpha-D-mannose + 2-Oxoglutarate <=> GDP-4-dehydro-6-deoxy-D-mannose + L-Glutamate (R10460, EC 2.6.1.102). Catalysed by perosamine synthetase: Desor_0351, Desor_5143.
N4-Acetylaminobutanal <=> 4-Acetamidobutanoate. N4-Acetylaminobutanal + NAD+ + H2O <=> 4-Acetamidobutanoate + NADH + H+ (R05050, EC 1.2.1.3). Catalysed by aldehyde dehydrogenase (NAD+): Desor_4311.
3-Deoxy-D-manno-octulosonate 8-phosphate <=> 3-Deoxy-D-manno-octulosonate. 3-Deoxy-D-manno-octulosonate 8-phosphate + H2O <=> 3-Deoxy-D-manno-octulosonate + Orthophosphate (R03350, EC 3.1.3.45). Catalysed by 3-deoxy-D-manno-octulosonate 8-phosphate phosphatase (KDO 8-P phosphatase): Desor_5185.
3'-Phosphoadenylyl sulfate <=> Sulfite. Thioredoxin + 3'-Phosphoadenylyl sulfate <=> Thioredoxin disulfide + Sulfite + Adenosine 3',5'-bisphosphate (R02021, EC 1.8.4.8). Catalysed by phosphoadenosine phosphosulfate reductase: Desor_4369.
UDP-alpha-D-galactose <=> UDP-glucose. UDP-glucose <=> UDP-alpha-D-galactose (R00291, EC 5.1.3.2). Catalysed by UDP-glucose 4-epimerase: Desor_3607, Desor_4901.
1-Acyl-sn-glycerol 3-phosphate <=> Phosphatidate. Phosphatidate + CoA <=> 1-Acyl-sn-glycerol 3-phosphate + Acyl-CoA (R02241, EC 2.3.1.51). Catalysed by 1-acyl-sn-glycerol-3-phosphate acyltransferase: Desor_0590, Desor_1157, Desor_1397, Desor_4451.
2,5-Dioxopentanoate <=> 2-Oxoglutarate. 2,5-Dioxopentanoate + NADP+ + H2O <=> 2-Oxoglutarate + NADPH + H+ (R00264, EC 1.2.1.3). Catalysed by aldehyde dehydrogenase (NAD+): Desor_4311.
(S)-1-Pyrroline-5-carboxylate <=> L-Proline. L-Proline + NAD+ <=> (S)-1-Pyrroline-5-carboxylate + NADH + H+ (R01248, EC 1.5.1.2). Catalysed by pyrroline-5-carboxylate reductase: Desor_3540.
4-Aminobutanoate <=> Succinate semialdehyde. 4-Aminobutanoate + 2-Oxoglutarate <=> Succinate semialdehyde + L-Glutamate (R01648, EC 2.6.1.19). Catalysed by 4-aminobutyrate aminotransferase / (S)-3-amino-2-methylpropionate transaminase / 5-aminovalerate transaminase: Desor_3006.
Methanol <=> 2-(Methylthio)ethanesulfonate. Methanol + Coenzyme M <=> 2-(Methylthio)ethanesulfonate + H2O (R09098, EC 2.1.1.90). Catalysed by methanol---5-hydroxybenzimidazolylcobamide Co-methyltransferase: Desor_2803.
alpha-D-Glucose 6-phosphate <=> D-Glucose 1-phosphate. D-Glucose 1-phosphate <=> alpha-D-Glucose 6-phosphate (R00959, EC 5.4.2.2). Catalysed by phosphoglucomutase: Desor_3292.
L-Ornithine <=> D-Ornithine (R00672, EC 5.1.1.10). Catalysed by amino-acid racemase: Desor_3615.
L-Arogenate <=> L-Phenylalanine. L-Arogenate <=> L-Phenylalanine + H2O + CO2 (R00691, EC 4.2.1.51). Catalysed by prephenate dehydratase: Desor_3411.
L-Glutamate 5-semialdehyde <=> L-Glutamate. L-Glutamate 5-semialdehyde + NADP+ + H2O <=> L-Glutamate + NADPH + H+ (R13148, EC 1.2.1.88). Catalysed by 1-pyrroline-5-carboxylate dehydrogenase: Desor_3981.
D-Mannose <=> D-Mannose 6-phosphate. ATP + D-Mannose <=> ADP + D-Mannose 6-phosphate (R01326, EC 2.7.1.1). Catalysed by hexokinase: Desor_4530.
Betaine aldehyde <=> Betaine. Betaine aldehyde + NAD+ + H2O <=> Betaine + NADH + 2 H+ (R02565, EC 1.2.1.8). Catalysed by betaine-aldehyde dehydrogenase: Desor_2970.
Betaine aldehyde <=> Betaine. Betaine aldehyde + NADP+ + H2O <=> Betaine + NADPH + 2 H+ (R02566, EC 1.2.1.8). Catalysed by betaine-aldehyde dehydrogenase: Desor_2970.
CO <=> Acetyl-CoA. Acetyl-CoA + Tetrahydrosarcinapterin <=> CoA + 5-Methyl-H4SPT + CO (R10219). Catalysed by acetyl-CoA decarbonylase/synthase, CODH/ACS complex subunit delta: Desor_3269; acetyl-CoA decarbonylase/synthase, CODH/ACS complex subunit gamma: Desor_3272.
Nitrite <=> Ammonia. Ammonia + 2 H2O + 6 Ferricytochrome c <=> Nitrite + 6 Ferrocytochrome c + 6 H+ (R05712, EC 1.7.2.2). Catalysed by cytochrome c nitrite reductase small subunit: Desor_0394, Desor_2056.
UDP-N-acetyl-alpha-D-glucosamine <=> UDP-N-acetyl-D-mannosamine (R00420, EC 5.1.3.14). Catalysed by UDP-N-acetylglucosamine 2-epimerase (non-hydrolysing): Desor_5528.
Hexadecanoic acid <=> Palmitoyl-CoA. ATP + Hexadecanoic acid + CoA <=> AMP + Palmitoyl-CoA + Diphosphate (R01280, EC 6.2.1.3). Catalysed by long-chain-fatty-acid---CoA ligase: Desor_0172, Desor_0855, Desor_0876, Desor_0877, Desor_1728, Desor_2963, Desor_4200, Desor_5137.
Ubiquinone + NADH + H+ => Ubiquinol + NAD+. Ubiquinone + NADH + H+ + 4 H+ <=> Ubiquinol + NAD+ + 4 H+ (R11945, EC 7.1.1.2). Catalysed by NADH-quinone oxidoreductase subunit A: Desor_4171; NADH-quinone oxidoreductase subunit B: Desor_4170, Desor_4680; NADH-quinone oxidoreductase subunit C: Desor_4169, Desor_4679; NADH-quinone oxidoreductase subunit D: Desor_4168, Desor_4678; NADH-quinone oxidoreductase subunit E: Desor_0659, Desor_1566; NADH-quinone oxidoreductase subunit F: Desor_0660, Desor_1567; NADH-quinone oxidoreductase subunit G: Desor_1568, Desor_4949, Desor_5363; NADH-quinone oxidoreductase subunit H: Desor_4167, Desor_4677; NADH-quinone oxidoreductase subunit I: Desor_4166, Desor_4676; NADH-quinone oxidoreductase subunit J: Desor_4675; NADH-quinone oxidoreductase subunit K: Desor_4674; NADH-quinone oxidoreductase subunit L: Desor_4673; NADH-quinone oxidoreductase subunit M: Desor_4672; NADH-quinone oxidoreductase subunit N: Desor_4671; NAD(P)H-quinone oxidoreductase subunit 3: Desor_4681.
D-Ribose 5-phosphate <=> 5-Phospho-alpha-D-ribose 1-diphosphate. ATP + D-Ribose 5-phosphate <=> AMP + 5-Phospho-alpha-D-ribose 1-diphosphate (R01049, EC 2.7.6.1). Catalysed by ribose-phosphate pyrophosphokinase: Desor_0058.
Plastoquinol + Oxidized plastocyanin => Plastoquinone + Reduced plastocyanin. Plastoquinol + 2 Oxidized plastocyanin + 2 H+ <=> Plastoquinone + 2 Reduced plastocyanin + 4 H+ (R03817, EC 7.1.1.6). Catalysed by cytochrome b6-f complex iron-sulfur subunit: Desor_3574.
D-Ribose 5-phosphate + D-Glyceraldehyde 3-phosphate + L-Glutamine <=> Pyridoxal phosphate. D-Ribose 5-phosphate + D-Glyceraldehyde 3-phosphate + L-Glutamine <=> Pyridoxal phosphate + L-Glutamate + 3 H2O + Orthophosphate (R10089, EC 4.3.3.6). Catalysed by pyridoxal 5'-phosphate synthase pdxS subunit: Desor_0008, Desor_2543, Desor_4412; pyridoxal 5'-phosphate synthase pdxT subunit: Desor_0009.
2-Oxoadipate <=> Glutaryl-CoA. 2-Oxoadipate + CoA + NAD+ <=> Glutaryl-CoA + CO2 + NADH + H+ (R01933, EC 1.2.1.-). Catalysed by dihydrolipoyl dehydrogenase: Desor_1246, Desor_4829.
Malonyl-[acyl-carrier protein] + Hexadecanoyl-[acp] <=> 3-Oxostearoyl-[acp]. Hexadecanoyl-[acp] + Malonyl-[acyl-carrier protein] <=> 3-Oxostearoyl-[acp] + Acyl-carrier protein + CO2 (R07762, EC 2.3.1.179). Catalysed by 3-oxoacyl-[acyl-carrier-protein] synthase II: Desor_2067, Desor_4699.
3-Oxostearoyl-[acp] <=> (3R)-3-Hydroxyoctadecanoyl-[acyl-carrier protein]. 3-Oxostearoyl-[acp] + NADPH + H+ <=> (3R)-3-Hydroxyoctadecanoyl-[acyl-carrier protein] + NADP+ (R07763, EC 1.1.1.100). Catalysed by 3-oxoacyl-[acyl-carrier protein] reductase: Desor_2011, Desor_3046, Desor_4702, Desor_5138.
(3R)-3-Hydroxyoctadecanoyl-[acyl-carrier protein] <=> (2E)-Octadecenoyl-[acp]. (3R)-3-Hydroxyoctadecanoyl-[acyl-carrier protein] <=> (2E)-Octadecenoyl-[acp] + H2O (R07764, EC 2.3.1.-, 4.2.1.-). Catalysed by 3-hydroxyacyl-[acyl-carrier-protein] dehydratase: Desor_5507.
(2E)-Octadecenoyl-[acp] <=> Octadecanoyl-[acyl-carrier protein]. (2E)-Octadecenoyl-[acp] + NADH + H+ <=> Octadecanoyl-[acyl-carrier protein] + NAD+ (R07765, EC 1.3.1.9). Catalysed by enoyl-[acyl-carrier protein] reductase II: Desor_4704.
Octanoic acid <=> [Lipoyl-carrier protein E2]-N6-octanoyl-L-lysine. ATP + Octanoic acid + Lipoyl-carrier protein E2 <=> [Lipoyl-carrier protein E2]-N6-octanoyl-L-lysine + AMP + Diphosphate (R12429, EC 6.3.1.20). Catalysed by lipoate---protein ligase: Desor_1704, Desor_4338, Desor_4340.
CoA <=> Acyl-carrier protein. CoA + Apo-[acyl-carrier protein] <=> Adenosine 3',5'-bisphosphate + Acyl-carrier protein (R01625, EC 2.7.8.7, 2.7.8.-). Catalysed by holo-[acyl-carrier protein] synthase: Desor_0519; 4'-phosphopantetheinyl transferase: Desor_3729, Desor_5132.
Butanoyl-CoA <=> Acetoacetyl-CoA. Butanoyl-CoA + Acetoacetate <=> Butanoic acid + Acetoacetyl-CoA (R01365, EC 2.8.3.9). Catalysed by acetate CoA/acetoacetate CoA-transferase alpha subunit: Desor_2352; acetate CoA/acetoacetate CoA-transferase beta subunit: Desor_2353.
Acetoacetyl-CoA <=> Acetoacetate. Acetoacetyl-CoA + Acetate <=> Acetoacetate + Acetyl-CoA (R01359, EC 2.8.3.8). Catalysed by acetate CoA/acetoacetate CoA-transferase alpha subunit: Desor_2352; acetate CoA/acetoacetate CoA-transferase beta subunit: Desor_2353.
Acetoacetyl-CoA <=> (S)-3-Hydroxybutanoyl-CoA. (S)-3-Hydroxybutanoyl-CoA + NADP+ <=> Acetoacetyl-CoA + NADPH + H+ (R01976, EC 1.1.1.157). Catalysed by 3-hydroxybutyryl-CoA dehydrogenase: Desor_0835, Desor_0842, Desor_0843, Desor_0849, Desor_0869, Desor_1181, Desor_1209, Desor_1224, Desor_1756, Desor_1768, Desor_2354, Desor_2540, Desor_2566, Desor_2960, Desor_2973, Desor_2978, Desor_3063, Desor_3916.
3-Oxopropanoate <=> beta-Alanine. beta-Alanine + 2-Oxoglutarate <=> 3-Oxopropanoate + L-Glutamate (R00908, EC 2.6.1.19). Catalysed by 4-aminobutyrate aminotransferase / (S)-3-amino-2-methylpropionate transaminase / 5-aminovalerate transaminase: Desor_3006.
Propanoyl-CoA <=> Propanoyl phosphate. Propanoyl-CoA + Orthophosphate <=> Propanoyl phosphate + CoA (R00921, EC 2.3.1.8). Catalysed by putative phosphotransacetylase: Desor_4790.
Propanoyl-CoA <=> 2-Methylacetoacetyl-CoA. Propanoyl-CoA + Acetyl-CoA <=> CoA + 2-Methylacetoacetyl-CoA (R00927, EC 2.3.1.16). Catalysed by acetyl-CoA acyltransferase: Desor_0852, Desor_0874, Desor_1227, Desor_1505, Desor_1757, Desor_2972, Desor_3957.
Fumarate <=> L-Aspartate. L-Aspartate <=> Fumarate + Ammonia (R00490, EC 4.3.1.1). Catalysed by aspartate ammonia-lyase: Desor_3745, Desor_5221.
L-Glutamate <=> L-Glutamine. L-Glutamine + H2O <=> L-Glutamate + Ammonia (R00256, EC 6.3.5.5). Catalysed by carbamoyl-phosphate synthase large subunit: Desor_0292, Desor_4781; carbamoyl-phosphate synthase small subunit: Desor_0291, Desor_4782.
2-Oxoglutaramate <=> 2-Oxoglutarate. 2-Oxoglutaramate + H2O <=> 2-Oxoglutarate + Ammonia (R00269, EC 3.5.1.3). Catalysed by omega-amidase: Desor_0774.
L-Glutamate <=> D-Glutamate (R00260, EC 5.1.1.3). Catalysed by glutamate racemase: Desor_5279.
2-Oxoglutarate <=> L-Glutamate. 2 L-Glutamate + NADP+ <=> L-Glutamine + 2-Oxoglutarate + NADPH + H+ (R00114, EC 1.4.1.13). Catalysed by glutamate synthase (NADPH) large chain: Desor_1655; glutamate synthase (NADPH) small chain: Desor_1039, Desor_1274, Desor_1656.
L-Glutamate <=> (S)-1-Pyrroline-5-carboxylate. (S)-1-Pyrroline-5-carboxylate + NAD+ + 2 H2O <=> L-Glutamate + NADH + H+ (R00707, EC 1.2.1.88). Catalysed by 1-pyrroline-5-carboxylate dehydrogenase: Desor_3981.
2-Oxoglutarate <=> L-Glutamate. L-Glutamate + NAD+ + H2O <=> 2-Oxoglutarate + Ammonia + NADH + H+ (R00243, EC 1.4.1.3). Catalysed by glutamate dehydrogenase (NAD(P)+): Desor_2680.
Glyoxylate <=> Glycolate. Glycolate + NADP+ <=> Glyoxylate + NADPH + H+ (R00465, EC 1.1.1.79). Catalysed by glyoxylate/hydroxypyruvate/2-ketogluconate reductase: Desor_3030.
Glyoxylate <=> (4R)-4-Hydroxy-2-oxoglutarate. (4R)-4-Hydroxy-2-oxoglutarate <=> Pyruvate + Glyoxylate (R00471, EC 4.1.3.16). Catalysed by 4-hydroxy-2-oxoglutarate aldolase: Desor_3029.
(4R)-4-Hydroxy-2-oxoglutarate <=> L-erythro-4-Hydroxyglutamate. L-erythro-4-Hydroxyglutamate + 2-Oxoglutarate <=> (4R)-4-Hydroxy-2-oxoglutarate + L-Glutamate (R05052, EC 2.6.1.1). Catalysed by aspartate aminotransferase: Desor_3530.
L-erythro-4-Hydroxyglutamate <=> L-1-Pyrroline-3-hydroxy-5-carboxylate. L-1-Pyrroline-3-hydroxy-5-carboxylate + NAD+ + 2 H2O <=> L-erythro-4-Hydroxyglutamate + NADH + H+ (R04444, EC 1.2.1.88). Catalysed by 1-pyrroline-5-carboxylate dehydrogenase: Desor_3981.
L-erythro-4-Hydroxyglutamate <=> L-1-Pyrroline-3-hydroxy-5-carboxylate. L-1-Pyrroline-3-hydroxy-5-carboxylate + NADP+ + 2 H2O <=> L-erythro-4-Hydroxyglutamate + NADPH + H+ (R04445, EC 1.2.1.88). Catalysed by 1-pyrroline-5-carboxylate dehydrogenase: Desor_3981.
L-erythro-4-Hydroxyglutamate <=> L-4-Hydroxyglutamate semialdehyde. L-erythro-4-Hydroxyglutamate + NADH + H+ <=> L-4-Hydroxyglutamate semialdehyde + NAD+ + H2O (R05051, EC 1.2.1.88). Catalysed by 1-pyrroline-5-carboxylate dehydrogenase: Desor_3981.
Glyoxylate <=> Glycolate. Glycolate + Acceptor <=> Glyoxylate + Reduced acceptor (R00476, EC 1.1.99.14). Catalysed by glycolate dehydrogenase FAD-linked subunit: Desor_0188, Desor_0189, Desor_0766, Desor_1107, Desor_1120, Desor_3094, Desor_4280, Desor_4281, Desor_4328, Desor_4586; glycolate dehydrogenase iron-sulfur subunit: Desor_0187, Desor_0767, Desor_1108, Desor_1121, Desor_3095, Desor_4279, Desor_4585.
Pyridoxine <=> Pyridoxine phosphate. ATP + Pyridoxine <=> ADP + Pyridoxine phosphate (R01909, EC 2.7.1.35). Catalysed by pyridoxine kinase: Desor_4548.
Glycine <=> L-2-Amino-3-oxobutanoic acid. Acetyl-CoA + Glycine <=> CoA + L-2-Amino-3-oxobutanoic acid (R00371, EC 2.3.1.29). Catalysed by glycine C-acetyltransferase: Desor_3078.
Glycine <=> L-Threonine. L-Threonine <=> Glycine + Acetaldehyde (R00751, EC 4.1.2.48). Catalysed by threonine aldolase: Desor_2028, Desor_3696.
L-Threonine <=> L-2-Amino-3-oxobutanoic acid. L-Threonine + NAD+ <=> L-2-Amino-3-oxobutanoic acid + NADH + H+ (R01465, EC 1.1.1.103). Catalysed by threonine 3-dehydrogenase: Desor_3077.
Ammonia <=> Hydroxylamine. Ammonia + NAD+ + H2O <=> Hydroxylamine + NADH + H+ (R00143, EC 1.7.99.1). Catalysed by hydroxylamine reductase: Desor_2037, Desor_2926.
Ammonia <=> Carbamoyl phosphate. ATP + Ammonia + HCO3- <=> ADP + Carbamoyl phosphate + H2O (R00150, EC 2.7.2.2). Catalysed by carbamate kinase: Desor_1374.
L-Aspartate <=> D-Aspartate (R00491, EC 5.1.1.13). Catalysed by aspartate racemase: Desor_2743, Desor_4263.
Acetate <=> Acetyl-CoA. ATP + Acetate + CoA <=> ADP + Acetyl-CoA + Orthophosphate (R00229, EC 6.2.1.13). Catalysed by acetate---CoA ligase (ADP-forming): Desor_1876, Desor_3004, Desor_4353.
Acetate <=> Acetyl adenylate. ATP + Acetate <=> Diphosphate + Acetyl adenylate (R00316, EC 6.2.1.1). Catalysed by acetyl-CoA synthetase: Desor_4056, Desor_4452.
Acetyl adenylate <=> Acetyl-CoA. Acetyl adenylate + CoA <=> AMP + Acetyl-CoA (R00236, EC 6.2.1.1). Catalysed by acetyl-CoA synthetase: Desor_4056, Desor_4452.
Acetaldehyde <=> Acetate. Acetaldehyde + NAD+ + H2O <=> Acetate + NADH + H+ (R00710, EC 1.2.1.3). Catalysed by aldehyde dehydrogenase (NAD+): Desor_4311.
(S)-Lactate <=> Lactoyl-CoA. Lactoyl-CoA + Propanoate <=> (S)-Lactate + Propanoyl-CoA (R01449, EC 2.8.3.1). Catalysed by propionate CoA-transferase: Desor_3045, Desor_3090.
Lactoyl-CoA <=> Propenoyl-CoA. Lactoyl-CoA <=> Propenoyl-CoA + H2O (R02963, EC 4.2.1.54). Catalysed by lactoyl-CoA dehydratase subunit alpha: Desor_3092; lactoyl-CoA dehydratase subunit beta: Desor_3093.
(S)-Lactate <=> (R)-Lactate (R01450, EC 5.1.2.1). Catalysed by lactate racemase: Desor_0768, Desor_0905.
Acetyl phosphate <=> Acetate. Acetyl phosphate + H2O <=> Acetate + Orthophosphate (R00317, EC 3.6.1.7). Catalysed by acylphosphatase: Desor_2170.
Pyruvate <=> L-Cysteine. L-Cysteine + H2O <=> Hydrogen sulfide + Pyruvate + Ammonia (R00782, EC 4.4.1.13). Catalysed by cysteine-S-conjugate beta-lyase: Desor_2188.
L-Cystine <=> Thiocysteine. L-Cystine + H2O <=> Pyruvate + Ammonia + Thiocysteine (R02408, EC 4.4.1.13). Catalysed by cysteine-S-conjugate beta-lyase: Desor_2188.
L-Cysteate <=> 3-Sulfopyruvate. L-Cysteate + 2-Oxoglutarate <=> 3-Sulfopyruvate + L-Glutamate (R02433, EC 2.6.1.1). Catalysed by aspartate aminotransferase: Desor_3530.
D-Alanine <=> D-Alanyl-D-alanine. ATP + 2 D-Alanine <=> ADP + Orthophosphate + D-Alanyl-D-alanine (R01150, EC 6.3.2.4). Catalysed by D-alanine-D-alanine ligase: Desor_3197.
L-Cysteine <=> D-Cysteine (R00903, EC 5.1.1.10). Catalysed by amino-acid racemase: Desor_3615.
D-Cysteine <=> Pyruvate. D-Cysteine + H2O <=> Hydrogen sulfide + Ammonia + Pyruvate (R01874, EC 4.4.1.15). Catalysed by D-cysteine desulfhydrase: Desor_0514.
3-Sulfinylpyruvate <=> 3-Sulfino-L-alanine. 3-Sulfino-L-alanine + 2-Oxoglutarate <=> 3-Sulfinylpyruvate + L-Glutamate (R02619, EC 2.6.1.1). Catalysed by aspartate aminotransferase: Desor_3530.
3-Sulfino-L-alanine <=> Sulfur dioxide. 3-Sulfino-L-alanine <=> L-Alanine + Sulfur dioxide (R00863, EC 4.1.1.12). Catalysed by aspartate 4-decarboxylase: Desor_4048.
L-Cysteine + [Enzyme]-cysteine <=> [Enzyme]-S-sulfanylcysteine. [Enzyme]-cysteine + L-Cysteine <=> [Enzyme]-S-sulfanylcysteine + L-Alanine (R07460, EC 2.8.1.7). Catalysed by cysteine desulfurase: Desor_0968.
Pyruvate <=> (R)-Lactate. (R)-Lactate + 2 NAD+ + 2 Reduced ferredoxin <=> Pyruvate + 2 NADH + 2 Oxidized ferredoxin (R13049, EC 1.1.1.436). Catalysed by lactate dehydrogenase (NAD+,ferredoxin) subunit LctD: Desor_4125; lactate dehydrogenase (NAD+,ferredoxin) subunit LctC: Desor_4124; lactate dehydrogenase (NAD+,ferredoxin) subunit LctB: Desor_4123.
Pyruvate <=> (S)-Lactate. (S)-Lactate + 2 NAD+ + 2 Reduced ferredoxin <=> Pyruvate + 2 NADH + 2 Oxidized ferredoxin (R13050, EC 1.1.1.436). Catalysed by lactate dehydrogenase (NAD+,ferredoxin) subunit LctD: Desor_4125; lactate dehydrogenase (NAD+,ferredoxin) subunit LctC: Desor_4124; lactate dehydrogenase (NAD+,ferredoxin) subunit LctB: Desor_4123.
Mercaptopyruvate <=> L-Cysteine. L-Cysteine + 2-Oxoglutarate <=> Mercaptopyruvate + Glutamate (R00896, EC 2.6.1.1). Catalysed by aspartate aminotransferase: Desor_3530.
Phosphoenolpyruvate <=> Pyruvate. Nucleoside triphosphate + Pyruvate <=> NDP + Phosphoenolpyruvate (R02320, EC 2.7.1.40). Catalysed by pyruvate kinase: Desor_2023, Desor_3217.
Oxaloacetate <=> L-Aspartate. L-Aspartate + H2O + Oxygen <=> Oxaloacetate + Ammonia + Hydrogen peroxide (R00357, EC 1.4.3.16). Catalysed by L-aspartate oxidase: Desor_0088.
Oxaloacetate <=> Pyruvate. Oxaloacetate + 2 Sodium cation <=> Pyruvate + CO2 + 2 Sodium cation (R12212, EC 7.2.4.2). Catalysed by oxaloacetate decarboxylase (Na+ extruding) subunit alpha: Desor_1032, Desor_4460; oxaloacetate decarboxylase (Na+ extruding) subunit gamma: Desor_4459; carboxybiotin decarboxylase: Desor_1187, Desor_1193, Desor_1200, Desor_4457.
Glycine <=> N,N-Dimethylglycine. 2 S-Adenosyl-L-methionine + Glycine <=> 2 S-Adenosyl-L-homocysteine + N,N-Dimethylglycine (R10060, EC 2.1.1.156). Catalysed by glycine/sarcosine N-methyltransferase: Desor_3321.
N,N-Dimethylglycine <=> Betaine. Betaine + Co(I) corrinoid protein <=> N,N-Dimethylglycine + Methyl-Co(III) corrinoid protein (R12787, EC 2.1.1.376). Catalysed by glycine betaine---corrinoid protein Co-methyltransferase: Desor_0412.
L-Threonine <=> L-Threonine O-3-phosphate. L-Threonine + ATP <=> L-Threonine O-3-phosphate + ADP (R06531, EC 2.7.1.177). Catalysed by L-threonine kinase: Desor_2797.
L-Threonine O-3-phosphate <=> D-1-Aminopropan-2-ol O-phosphate. L-Threonine O-3-phosphate <=> D-1-Aminopropan-2-ol O-phosphate + CO2 (R06530, EC 4.1.1.81). Catalysed by threonine-phosphate decarboxylase: Desor_2798.
Glyoxylate <=> Glycolate. Glycolate + NAD+ <=> Glyoxylate + NADH + H+ (R00717, EC 1.1.1.26). Catalysed by glyoxylate reductase: Desor_0777.
2-Oxoglutarate <=> Succinyl-CoA. 2-Oxoglutarate + CoA + NAD+ <=> Succinyl-CoA + CO2 + NADH + H+ (R08549, EC 1.2.1.105). Catalysed by dihydrolipoyl dehydrogenase: Desor_1246, Desor_4829.
L-Glutamine <=> D-Glutamine (R00579, EC 5.1.1.10). Catalysed by amino-acid racemase: Desor_3615.
5'-Methylthioadenosine <=> 5'-S-Methyl-5'-thioinosine. 5'-Methylthioadenosine + H2O <=> 5'-S-Methyl-5'-thioinosine + Ammonia (R09660, EC 3.5.4.31). Catalysed by 5-methylthioadenosine/S-adenosylhomocysteine deaminase: Desor_1385, Desor_4693.
5'-S-Methyl-5'-thioinosine <=> S-Methyl-5-thio-D-ribose 1-phosphate. 5'-S-Methyl-5'-thioinosine + Orthophosphate <=> Hypoxanthine + S-Methyl-5-thio-D-ribose 1-phosphate (R09668, EC 2.4.2.44). Catalysed by 5'-methylthioinosine phosphorylase: Desor_4695.
2-Methylpropanoyl-CoA <=> 2-Methylprop-2-enoyl-CoA. 2-Methylpropanoyl-CoA + Acceptor <=> 2-Methylprop-2-enoyl-CoA + Reduced acceptor (R02661, EC 1.3.8.1, 1.3.8.7). Catalysed by butyryl-CoA dehydrogenase: Desor_3043, Desor_3088, Desor_3914; acyl-CoA dehydrogenase: Desor_0822, Desor_2959, Desor_2997, Desor_2998, Desor_3955, Desor_5359.
(S)-3-Hydroxyisobutyrate <=> (S)-Methylmalonate semialdehyde. (S)-3-Hydroxyisobutyrate + NAD+ <=> (S)-Methylmalonate semialdehyde + NADH + H+ (R05066, EC 1.1.1.31). Catalysed by 3-hydroxyisobutyrate dehydrogenase: Desor_1730.
(S)-Methylmalonate semialdehyde <=> Methylmalonate. (S)-Methylmalonate semialdehyde + NAD+ + H2O <=> Methylmalonate + NADH + H+ (R03869, EC 1.2.1.3). Catalysed by aldehyde dehydrogenase (NAD+): Desor_4311.
(S)-Methylmalonate semialdehyde <=> L-3-Aminoisobutanoate. L-3-Aminoisobutanoate + 2-Oxoglutarate <=> (S)-Methylmalonate semialdehyde + L-Glutamate (R04188, EC 2.6.1.22). Catalysed by 4-aminobutyrate aminotransferase / (S)-3-amino-2-methylpropionate transaminase / 5-aminovalerate transaminase: Desor_3006.
(S)-4-Hydroxymandelate <=> 4-Hydroxyphenylglyoxylate. (S)-4-Hydroxymandelate + Oxygen <=> 4-Hydroxyphenylglyoxylate + Hydrogen peroxide (R06633, EC 1.1.3.46). Catalysed by 4-hydroxymandelate oxidase: Desor_5480.
Itaconate <=> Itaconyl-CoA. ATP + Itaconate + CoA <=> ADP + Orthophosphate + Itaconyl-CoA (R02404, EC 6.2.1.5). Catalysed by succinyl-CoA synthetase alpha subunit: Desor_0193, Desor_0831, Desor_1680; succinyl-CoA synthetase beta subunit: Desor_0191, Desor_0830, Desor_1679.
D-Fructose 6-phosphate <=> D-Fructose 1,6-bisphosphate. Diphosphate + D-Fructose 6-phosphate <=> Orthophosphate + D-Fructose 1,6-bisphosphate (R00764, EC 2.7.1.90). Catalysed by ATP-dependent phosphofructokinase / diphosphate-dependent phosphofructokinase: Desor_0732.
GTP <=> Guanosine 3'-diphosphate 5'-triphosphate. ATP + GTP <=> AMP + Guanosine 3'-diphosphate 5'-triphosphate (R00429, EC 2.7.6.5). Catalysed by GTP diphosphokinase / guanosine-3',5'-bis(diphosphate) 3'-diphosphatase: Desor_0959; GTP pyrophosphokinase: Desor_4229.

Name of this pathway: Metabolic pathways - Desulfosporosinus orientis
KEGG pathway dor01100
